One subsystem of AGORA2 Staphylococcus aureus subsp aureus TCH60, a genome-scale metabolic model of Staphylococcus aureus subsp aureus TCH60, version 2.01: 7 reactions and 6 genes.

1. N-acetylglutamate synthase, EC 2.3.1.1
   Acetyl-CoA + L-glutamate → N-acetyl-L-glutamate(2-) + Coenzyme A + proton  (cytosol)
   Genes: 548473.6.306_19_1.peg or 548473.6.306_19_1.peg

2. Acetylornithine deacetylase, reversible, EC 3.5.1.14, 3.5.1.16
   N(2)-acetyl-L-ornithine + Water ⇌ Acetate + Ornithine  (cytosol)
   Genes: 548473.6.304.peg

3. ornithine carbamoyltransferase, EC 2.1.3.3
   Carbamoyl phosphate + Ornithine ⇌ L-citrulline + proton + hydrogenphosphate  (cytosol)
   Genes: 548473.6.2018_21.peg or 548473.6.540_21.peg

4. Ornithine Decarboxylase, EC 4.1.1.17
   proton + Ornithine → Carbon dioxide + Putrescine  (cytosol)

5. Spermidine Synthase, EC 2.5.1.16
   S-Adenosylmethioninamine + Putrescine → 5-Methylthioadenosine + proton + Spermidine  (cytosol)

6. N-acetyl-g-glutamyl-phosphate reductase, EC 1.2.1.38
   2-acetamido-5-oxopentanoate + Nicotinamide adenine dinucleotide phosphate + hydrogenphosphate ⇌ N-acetyl-L-gamma-glutamyl phosphate(3-) + proton + Nicotinamide adenine dinucleotide phosphate - reduced  (cytosol)
   Genes: 548473.6.307.peg

7. Arginase, EC 3.5.3.1
   L-arginine + Water → Ornithine + Urea  (cytosol)
   Genes: HMPREF0772_RS05430

Genes: 548473.6.306_19_1.peg, 548473.6.304.peg, 548473.6.307.peg, HMPREF0772_RS05430, 548473.6.2018_21.peg, 548473.6.540_21.peg

Subsystem: Urea cycle